Path2Models BMID000000141474: Retinol metabolism
Organism: Roseobacter denitrificans (strain ATCC 33942 / OCh 114)
4 reactions and 3 genes.
The model assigns no subsystems; reactions are grouped by the KEGG pathway of their KEGG reaction, so a group may be only a fragment of its pathway. Arrows are two-way because the pipeline did not curate directions.

1. retinol:NAD+ oxidoreductase, EC 1.1.1.1, 1.1.1.105
   H(+) + NADH(2-) + retinal <-> all-trans-retinol + NAD(+)  (intracellular)
   Genes: RD1_0887 or RD1_3806

2. retinol: NADP+ oxidoreductase, EC 1.1.1.-, 1.1.1.105, 1.1.1.300
   H(+) + retinal + NADPH <-> all-trans-retinol + NADP(+)  (intracellular)
   Genes: RD1_0887 or RD1_3806

3. retinyl-palmitate palmitohydrolase, EC 3.1.1.-, 3.1.1.1, 3.1.1.13, 3.1.1.21, 3.1.1.3, 3.1.1.64
   H2O + all-trans-retinyl palmitate <-> H(+) + palmitate + all-trans-retinol  (intracellular)
   Genes: MetaCyc_GJIZ_2990_MONOMER

4. Retinal:oxygen oxidoreductase, EC 1.2.3.1, 1.2.3.11
   H2O + dioxygen + retinal <-> H(+) + hydrogen peroxide + retinoate  (intracellular)